# Degradation of aromatic compounds - Trichinella spiralis
KEGG pathway tsp01220
Organism: Trichinella spiralis (Eukaryotes > Animals > other Ecdysozoa > Nematodes)
Derived from the reference map by orthology, which does not show that the pathway is active here.
Class: Pathway map

Microorganisms are known to be capable of degrading diverse chemical substances including man-made chemicals in the environment that are mostly aromatic compounds. This diagram illustrates combination patterns of reaction modules for biodegradation of aromatic compounds, consisting of three main types of ring dihydroxylation modules, followed by meta- or ortho-cleavage modules, together with an optional preprocessing module for converting methyl group to carboxyl group on the aromatic ring.

Reactions:
  1-Hydroxymethylnaphthalene => 1-Naphthaldehyde. 1-Hydroxymethylnaphthalene + NAD+ <=> 1-Naphthaldehyde + NADH + H+ (R06917, EC 1.1.1.1). Catalysed by S-(hydroxymethyl)glutathione dehydrogenase / alcohol dehydrogenase: Tsp_06800, Tsp_06801.
  (2-Naphthyl)methanol => 2-Naphthaldehyde. (2-Naphthyl)methanol + NAD+ <=> 2-Naphthaldehyde + NADH + H+ (R06927, EC 1.1.1.1). Catalysed by S-(hydroxymethyl)glutathione dehydrogenase / alcohol dehydrogenase: Tsp_06800, Tsp_06801.
